Reactions with no subsystem in Shewanella amazonensis SB2B (part 2 of 3)
Subsystem of Shewanella_amazonensis_SB2B_SEED_model (yw595/SEED), a genome-scale metabolic model of Shewanella amazonensis SB2B. It holds 608 reactions and 252 genes.

reaction | equation | compartment | EC | gene rule | PMID
fumarate transport in/out via proton symport | H+ [extracellular] + Fumarate [extracellular] <-> H+ [cytosol] + Fumarate [cytosol] | several | 2.A.56.-.- | peg.2288 | -
protoporphyrinogen oxidase (anaerobic) | 3 Fumarate + ProtoporphyrinogenIX <-> 3 Succinate + Protoporphyrin | cytosol | 1.3.3.4 | (peg.2969) or (peg.36) or (peg.39) | -
Trimethylamine N-oxide reductase (menaquinol 8) | H+ [extracellular] + (CH3)3NO [extracellular] + Menaquinol 8 [cytosol] <-> H2O [extracellular] + (CH3)3N [extracellular] + Menaquinone 8 [cytosol] | several | - | peg.1025 | -
Trimethylamine N-oxide reductase (demethylmenaquinol 8) | H+ [extracellular] + (CH3)3NO [extracellular] + 2-Demethylmenaquinol 8 [cytosol] <-> H2O [extracellular] + (CH3)3N [extracellular] + 2-Demethylmenaquinone 8 [cytosol] | several | - | peg.1025 | -
NADH dehydrogenase (demethylmenaquinone-8 & 0 protons) | NADH + H+ + 2-Demethylmenaquinone 8 -> NAD + 2-Demethylmenaquinol 8 | cytosol | 1.6.5.2, 1.6.5.3 | peg.972 | -
S-adenosylmethione:2-demethylmenaquinone methyltransferase | S-Adenosyl-L-methionine + 2-Demethylmenaquinone 8 -> S-Adenosyl-homocysteine + H+ + Menaquinone 8 | cytosol | - | peg.3309 | -
Methyltransferase | S-Adenosyl-homocysteine + H+ + 5-Methyltetrahydropteroyltri-L-glutamate <-> S-Adenosyl-L-methionine + Tetrahydropteroyltri-L-glutamate | cytosol | 2.1.1.- | peg.2712 | -
Biotin synthase | S-Adenosyl-L-methionine + S + Dethiobiotin -> L-Methionine + H+ + BIOT + 5'-Deoxyadenosine | cytosol | 2.8.1.6 | peg.1484 | -
aminopeptidase | H2O + H+ + met-L-ala-L <-> L-Alanine + L-Methionine | cytosol | - | (peg.1181) or (peg.1637) or (peg.1669) or (peg.2466) or (peg.2600) or (peg.3008) or (peg.645) or (peg.817) or (peg.830) | -
aminopeptidase | H2O + ala-L-Thr-L <-> L-Alanine + L-Threonine | cytosol | - | (peg.1181) or (peg.1637) or (peg.1669) or (peg.2466) or (peg.2600) or (peg.3008) or (peg.645) or (peg.817) or (peg.830) | -
aminopeptidase | H2O + Ala-His <-> L-Alanine + L-Histidine | cytosol | 3.4.13.18 | (peg.1181) or (peg.1637) or (peg.1669) or (peg.2466) or (peg.2600) or (peg.3008) or (peg.645) or (peg.817) or (peg.830) | -
aminopeptidase | H2O + Ala-Gln <-> L-Alanine + L-Glutamine | cytosol | 3.4.13.18 | (peg.1181) or (peg.1637) or (peg.1669) or (peg.2466) or (peg.2600) or (peg.3008) or (peg.645) or (peg.817) or (peg.830) | -
aminopeptidase | H2O + ala-L-glu-L <-> L-Glutamate + L-Alanine | cytosol | - | (peg.1181) or (peg.1637) or (peg.1669) or (peg.2466) or (peg.2600) or (peg.3008) or (peg.645) or (peg.817) or (peg.830) | -
aminopeptidase | H2O + gly-glu-L <-> L-Glutamate + Glycine | cytosol | - | (peg.1181) or (peg.1637) or (peg.1669) or (peg.2466) or (peg.2600) or (peg.3008) or (peg.645) or (peg.817) or (peg.830) | -
4-Aminobutanoate:2-oxoglutarate aminotransferase | 2-Oxoglutarate + GABA <-> L-Glutamate + 4-Oxobutanoate | cytosol | 2.6.1.19 | peg.2721 | -
glutathione hydralase (periplasmic) | H2O + GSH <-> L-Glutamate + Cys-Gly | cytosol | 2.3.2.2 | (peg.1617) or (peg.699) | -
(5-Glutamyl)-peptide:amino-acid 5-glutamyltransferase | L-Glutamate + L-3-Cyanoalanine <-> H2O + gamma-Glutamyl-beta-cyanoalanine | cytosol | 2.3.2.2 | (peg.1617) or (peg.699) | -
L-Tyrosine:2-oxoglutarate aminotransferase | 2-Oxoglutarate + L-Tyrosine <-> L-Glutamate + p-hydroxyphenylpyruvate | cytosol | 2.6.1.1, 2.6.1.9 | peg.2010 | -
L-Phenylalanine:2-oxoglutarate aminotransferase | 2-Oxoglutarate + L-Phenylalanine <-> L-Glutamate + Phenylpyruvate | cytosol | 2.6.1.1, 2.6.1.9 | peg.2010 | -
(5-Glutamyl)-peptide:amino-acid 5-glutamyltransferase | L-Glutamate + H+ + L-3-Cyanoalanine -> H2O + CO2 + gamma-Glutamyl-3-aminopropiononitrile | cytosol | 2.3.2.2 | (peg.1617) or (peg.699) | -
4-Hydroxy-L-glutamate:2-oxoglutarate aminotransferase | 2-Oxoglutarate + 4-Hydroxy-L-glutamate <-> L-Glutamate + 4-Hydroxy-2-oxoglutarate | cytosol | 2.6.1.23 | (peg.1792) or (peg.1866) | -
10-Formyltetrahydrofolate:L-glutamate ligase (ADP-forming) | ATP + L-Glutamate + 10-Formyltetrahydrofolate -> ADP + Phosphate + H+ + 10-Formyl-THF-L-glutamate | cytosol | 6.3.2.12 | peg.2225 | -
Acetyl-CoA:L-glutamate N-acetyltransferase | Acetyl-CoA + L-Glutamate -> CoA + H+ + N-Acetyl-L-glutamate | cytosol | 2.3.1.1 | GAPFILLING | -
membrane alanyl aminopeptidase | H2O + Cys-Gly <-> Glycine + L-Cysteine | cytosol | 3.4.11.2 | (peg.1181) or (peg.1637) or (peg.1669) or (peg.2466) or (peg.2600) or (peg.3008) or (peg.645) or (peg.817) or (peg.830) | -
Gly-Phe aminopeptidase | H2O + Gly-Phe <-> Glycine + L-Phenylalanine | cytosol | 3.4.11.2 | (peg.1181) or (peg.1637) or (peg.1669) or (peg.2466) or (peg.2600) or (peg.3008) or (peg.645) or (peg.817) or (peg.830) | -
aminopeptidase | H2O + gly-asp-L <-> Glycine + L-Aspartate | cytosol | 3.4.13.18 | (peg.1181) or (peg.1637) or (peg.1669) or (peg.2466) or (peg.2600) or (peg.3008) or (peg.645) or (peg.817) or (peg.830) | -
Gly-Cys aminopeptidase | H2O + Gly-Cys <-> Glycine + L-Cysteine | cytosol | 3.4.11.2 | (peg.1181) or (peg.1637) or (peg.1669) or (peg.2466) or (peg.2600) or (peg.3008) or (peg.645) or (peg.817) or (peg.830) | -
aminopeptidase | H2O + gly-asn-L <-> Glycine + L-Asparagine | cytosol | - | (peg.1181) or (peg.1637) or (peg.1669) or (peg.2466) or (peg.2600) or (peg.3008) or (peg.645) or (peg.817) or (peg.830) | -
Gly-Try aminopeptidase | H2O + Gly-Tyr <-> Glycine + L-Tyrosine | cytosol | 3.4.11.2 | (peg.1181) or (peg.1637) or (peg.1669) or (peg.2466) or (peg.2600) or (peg.3008) or (peg.645) or (peg.817) or (peg.830) | -
aldehyde dehydrogenase (aminoacetaldehyde, NAD) | H2O + NAD + Aminoacetaldehyde <-> NADH + Glycine + 2 H+ | cytosol | - | (peg.2941) or (peg.3552) | -
Gly-Leu aminopeptidase | H2O + Gly-Leu <-> Glycine + L-Leucine | cytosol | 3.4.11.2 | (peg.1181) or (peg.1637) or (peg.1669) or (peg.2466) or (peg.2600) or (peg.3008) or (peg.645) or (peg.817) or (peg.830) | -
aminopeptidase | H2O + Gly-Met <-> Glycine + L-Methionine | cytosol | 3.4.13.18 | (peg.1181) or (peg.1637) or (peg.1669) or (peg.2466) or (peg.2600) or (peg.3008) or (peg.645) or (peg.817) or (peg.830) | -
aminopeptidase | H2O + L-alanylglycine <-> Glycine + L-Alanine | cytosol | 3.4.13.18 | (peg.1181) or (peg.1637) or (peg.1669) or (peg.2466) or (peg.2600) or (peg.3008) or (peg.645) or (peg.817) or (peg.830) | -
aminopeptidase | H2O + Gly-Gln <-> Glycine + L-Glutamine | cytosol | 3.4.13.18 | (peg.1181) or (peg.1637) or (peg.1669) or (peg.2466) or (peg.2600) or (peg.3008) or (peg.645) or (peg.817) or (peg.830) | -
Carbon-dioxide:L-glutamine amido-ligase (ADP-forming, | H2O + 2 ATP + L-Glutamine + H2CO3 -> 2 ADP + Phosphate + L-Glutamate + H+ + Carbamoylphosphate | cytosol | 6.3.5.5 | peg.2583 and peg.2584 | -
Carbamoyl-phosphate:L-aspartate carbamoyltransferase | L-Aspartate + Carbamoylphosphate -> Phosphate + 2 H+ + N-Carbamoyl-L-aspartate | cytosol | 2.1.3.2 | peg.877 | -
(S)-Dihydroorotate amidohydrolase | H2O + S-Dihydroorotate <-> H+ + N-Carbamoyl-L-aspartate | cytosol | 3.5.2.3 | peg.2957 | -
UDP-N-acetylmuramate:L-alanine ligase (ADP-forming) | ATP + L-Alanine + UDP-MurNAc -> ADP + Phosphate + H+ + UDP-N-acetylmuramoyl-L-alanine | cytosol | 6.3.2.8 | peg.368 | -
UDP-N-acetylmuramoyl-L-alanine:D-glutamate ligase(ADP-forming) | ATP + D-Glutamate + UDP-N-acetylmuramoyl-L-alanine -> ADP + Phosphate + H+ + UDP-N-acetylmuramoyl-L-alanyl-D-glutamate | cytosol | 6.3.2.9 | peg.365 | -
aminopeptidase | H2O + Ala-Leu <-> L-Alanine + L-Leucine | cytosol | 3.4.13.18 | (peg.1181) or (peg.1637) or (peg.1669) or (peg.2466) or (peg.2600) or (peg.3008) or (peg.645) or (peg.817) or (peg.830) | -
aminopeptidase | H2O + ala-L-asp-L <-> L-Alanine + L-Aspartate | cytosol | 3.4.13.18 | (peg.1181) or (peg.1637) or (peg.1669) or (peg.2466) or (peg.2600) or (peg.3008) or (peg.645) or (peg.817) or (peg.830) | -
L-Aspartic acid:oxygen oxidoreductase (deaminating) | H2O + O2 + L-Aspartate -> NH3 + H2O2 + Oxaloacetate | cytosol | 1.4.3.2 | peg.910 | -
Branched chain amino acid:H+ symporter (Leucine) | H+ [extracellular] + L-Leucine [extracellular] <-> H+ [cytosol] + L-Leucine [cytosol] | several | - | peg.2825 | -
L-methionine:oxidized-thioredoxin S-oxidoreductase | H2O + L-Methionine + trdox <-> L-Methionine S-oxide + trdrd | cytosol | 1.8.4.13 | (peg.1767) or (peg.2062) | -
Ribonucleotide reductase: GTP | GTP + trdrd -> H2O + dGTP + trdox | cytosol | 1.17.4.2 | peg.1324 | -
dGTP:uridine 5'-phosphotransferase | dGTP + Uridine <-> UMP + dGDP | cytosol | 2.7.1.48 | peg.2119 | -
dCTP:uridine 5'-phosphotransferase | Uridine + dCTP <-> UMP + dCDP | cytosol | 2.7.1.48 | peg.2119 | -
ITP:uridine 5'-phosphotransferase | ITP + Uridine <-> IDP + UMP | cytosol | 2.7.1.48 | peg.2119 | -
ITP:cytidine 5'-phosphotransferase | ITP + Cytidine <-> CMP + IDP | cytosol | 2.7.1.48 | peg.1794 | -
UTP:uridine 5'-phosphotransferase | UTP + Uridine <-> UDP + UMP | cytosol | 2.7.1.48 | peg.2119 | -
UDPMurAc(oyl-L-Ala-D-gamma-Glu-L-Lys-D-Ala-D-Ala):undecaprenyl- | Undecaprenylphosphate + UDP-N-acetylmuramoyl-L-alanyl-D-glutamyl-6-carboxy-L-lysyl-D-alanyl- D-alanine <-> UMP + Undecaprenyl-diphospho-N-acetylmuramoyl-L-alanyl-D-glutamyl-meso-2-6-diaminopimeloyl-D-alanyl-D-alanine | cytosol | 2.7.8.13 | peg.364 | -
dUTP:uridine 5'-phosphotransferase | Uridine + dUTP <-> UMP + dUDP | cytosol | 2.7.1.48 | peg.2119 | -
dATP:uridine 5'-phosphotransferase | dATP + Uridine <-> UMP + dADP | cytosol | 2.7.1.48 | peg.2119 | -
ATP:nucleoside-phosphate phosphotransferase | ATP + UMP <-> ADP + UDP | cytosol | 2.7.4.4 | peg.1184 | -
UDPMurAc(oyl-L-Ala-D-gamma-Glu-L-Lys-D-Ala-D-Ala):undecaprenyl- | Undecaprenylphosphate + UDPMurAc(oyl-L-Ala-D-gamma-Glu-L-Lys-D-Ala-D-Ala) <-> UMP + MurAc(oyl-L-Ala-D-gamma-Glu-L-Lys-D-Ala-D-Ala)-diphospho- undecaprenol | cytosol | 2.7.8.13 | peg.364 | -
dTTP:uridine 5'-phosphotransferase | Uridine + TTP <-> UMP + dTDP | cytosol | 2.7.1.48 | peg.2119 | -
ATP:uridine 5'-phosphotransferase | ATP + Uridine <-> ADP + UMP | cytosol | 2.7.1.48 | peg.2119 | -
GTP:uridine 5'-phosphotransferase | GTP + Uridine <-> GDP + UMP | cytosol | 2.7.1.48 | peg.2119 | -
TECA4S | H2O + 30 UDP-glucose + 30 UDP-N-acetyl-D-galactosamine <-> 30 UDP + 30 UMP + tcam | cytosol | - | INITIALGAPFILLING | -
NAD kinase (dTTP) | NAD + TTP <-> NADP + dTDP | cytosol | 2.7.1.23 | peg.2513 | -
dTTP:cytidine 5'-phosphotransferase | TTP + Cytidine <-> CMP + dTDP | cytosol | 2.7.1.48 | peg.2119 | -
rhamnosyltransferase I (LPS core biosynthesis) | dTDP-rhamnose + kdo-phospho-heptosyl-phospho-heptosyl-heptosyl-kdo2-lipidA <-> dTDP + inner core oligosaccharide lipid A | cytosol | - | GAPFILLING | -
glucosyltransferase I (LPS core synthesis) | UDP-glucose + inner core oligosaccharide lipid A <-> UDP + glucosyl-inner core oligosaccharide lipid A | cytosol | 2.4.1.- | GAPFILLING | -
galactosyltransferase I (LPS core synthesis) | UDP-glucose + glucosyl-inner core oligosaccharide lipid A <-> UDP + galactosyl-glucosyl-inner core oligosaccharide lipid A | cytosol | 2.4.1.- | GAPFILLING | -
glucosyltransferase II (LPS core synthesis) | UDP-glucose + galactosyl-glucosyl-inner core oligosaccharide lipid A <-> UDP + glucosyl-galactosyl-glucosyl-inner core oligosaccharide lipid A | cytosol | 2.4.1.- | GAPFILLING | -
glucosyltransferase III (LPS core synthesis) | UDP-glucose + glucosyl-galactosyl-glucosyl-inner core oligosaccharide lipid A <-> UDP + glucosyl-glucosyl-galactosyl-glucosyl-inner core oligosaccharide lipid A | cytosol | 2.4.1.- | GAPFILLING | -
heptosyltransferase IV (LPS core synthesis) | ADP-L-glycero-D-manno-heptose + glucosyl-glucosyl-galactosyl-glucosyl-inner core oligosaccharide lipid A <-> ADP + core oligosaccharide lipid A | cytosol | 2.4.1.56 | GAPFILLING | -
UDP-N-acetylglucosamine-N-acetylmuramyl-(pentapeptide)pyrophosphoryl-undecaprenol N-acetylglucosamine transferase | UDP-N-acetylglucosamine + MurAc(oyl-L-Ala-D-gamma-Glu-L-Lys-D-Ala-D-Ala)-diphospho- undecaprenol <-> UDP + Undecaprenyl-diphospho-N-acetylmuramoyl-(N-acetylglucosamine)-L-alanyl-gamma-D-glutamyl-L-lysyl-D-alanyl-D-alanine | cytosol | 2.4.1.227 | peg.367 | -
Undecaprenyl-diphospho-N-acetylmuramoyl-(N-acetylglucosamine)- | ATP + NH3 + Undecaprenyl-diphospho-N-acetylmuramoyl-(N-acetylglucosamine)-L-alanyl-gamma-D-glutamyl-L-lysyl-D-alanyl-D-alanine -> ADP + Phosphate + H+ + Undecaprenyl-diphospho-N-acetylmuramoyl-(N-acetylglucosamine)-L-alanyl-D-isoglutaminyl-L-lysyl-D-alanyl-D-alanine | cytosol | 6.3.1.2 | peg.3533 | -
guanylate kinase (GMP:dATP) | dATP + GMP <-> GDP + dADP | cytosol | 2.7.4.8 | peg.278 | -
dATP:cytidine 5'-phosphotransferase | dATP + Cytidine <-> CMP + dADP | cytosol | 2.7.1.48 | peg.2119 | -
ATP:nucleoside-diphosphate phosphatransferase | ATP + dADP <-> ADP + dATP | cytosol | 2.7.4.6 | peg.1350 | -
dUTP:cytidine 5'-phosphotransferase | dUTP + Cytidine <-> CMP + dUDP | cytosol | 2.7.1.48 | peg.2119 | -
ATP:dTMP phosphotransferase | ATP + dUMP <-> ADP + dUDP | cytosol | 2.7.4.4 | peg.1184 | -
UDP-N-acetylglucosamine-N-acetylmuramyl-(pentapeptide)pyrophosphoryl-undecaprenol N-acetylglucosamine transferase | UDP-N-acetylglucosamine + Undecaprenyl-diphospho-N-acetylmuramoyl-L-alanyl-D-glutamyl-meso-2-6-diaminopimeloyl-D-alanyl-D-alanine <-> UDP + Undecaprenyl-diphospho-N-acetylmuramoyl--N-acetylglucosamine-L-ala-D-glu-meso-2-6-diaminopimeloyl-D-ala-D-ala | cytosol | 2.4.1.227 | peg.367 | -
Undecaprenyl-diphospho-N-acetylmuramoyl-(N-acetylglucosamine)- | ATP + NH3 + Undecaprenyl-diphospho-N-acetylmuramoyl--N-acetylglucosamine-L-ala-D-glu-meso-2-6-diaminopimeloyl-D-ala-D-ala -> ADP + Phosphate + H+ + Undecaprenyl-diphospho-N-acetylmuramoyl-(N-acetylglucosamine)-L-alanyl-D-glutaminyl-meso-2,6-diaminopimeloyl-D-alanyl-D-alanine | cytosol | 6.3.1.2 | peg.3533 | -
dCTP:cytidine 5'-phosphotransferase | dCTP + Cytidine <-> CMP + dCDP | cytosol | 2.7.1.48 | peg.2119 | -
ATP:nucleoside-diphosphate phosphatransferase | ATP + dGDP <-> ADP + dGTP | cytosol | 2.7.4.6 | peg.1350 | -
dGTP:cytidine 5'-phosphotransferase | dGTP + Cytidine <-> CMP + dGDP | cytosol | 2.7.1.48 | peg.2119 | -
2'-Deoxycytidine diphosphate:oxidized-thioredoxin 2'-oxidoreductase | CDP + trdrd -> H2O + dCDP + trdox | cytosol | 1.17.4.1 | peg.1786 and peg.1787 | -
Ribonucleotide reductase: ATP | ATP + trdrd -> H2O + dATP + trdox | cytosol | 1.17.4.2 | peg.1324 | -
Ribonucleotide reductase: CTP | CTP + trdrd -> H2O + dCTP + trdox | cytosol | 1.17.4.2 | peg.1324 | -
Ribonucleotide reductase: GDP | GDP + trdrd -> H2O + dGDP + trdox | cytosol | 1.17.4.1 | peg.1786 and peg.1787 | -
Ribonucleotide reductase: ADP | ADP + trdrd -> H2O + dADP + trdox | cytosol | 1.17.4.1 | peg.1786 and peg.1787 | -
APSPTi | APS + trdrd -> AMP + Sulfite + trdox | cytosol | 1.8.4.10 | peg.2925 | -
2'-Deoxyuridine 5'-diphosphate:oxidized-thioredoxin | UDP + trdrd -> H2O + dUDP + trdox | cytosol | 1.17.4.1 | peg.1786 and peg.1787 | -
Ribonucleotide reductase: UTP | UTP + trdrd -> H2O + dUTP + trdox | cytosol | 1.17.4.2 | peg.1324 | -
hydrogen peroxide reductase (thioredoxin) | H2O2 + trdrd -> 2 H2O + trdox | cytosol | 1.11.1.- | (peg.3323) or (peg.770) | -
thiazole phosphate synthesis | ATP + L-Tyrosine + L-Cysteine + 1-deoxy-D-xylulose5-phosphate -> H2O + CO2 + PPi + AMP + L-Alanine + 4-Methyl-5--2-phosphoethyl-thiazole + 4-Hydroxy-benzylalcohol | cytosol | - | (peg.1342 and peg.1917 and peg.1918 and peg.1920 and peg.2506) or (peg.1553 and peg.1917 and peg.1918 and peg.1920 and peg.2506) or (peg.1917 and peg.1918 and peg.1920 and peg.2506 and peg.2863) or (peg.1917 and peg.1918 and peg.1920 and peg.2506 and peg.3534) | -
transport of 4-hydroxybenzyl alcohol [extraorganism-cytosol](passive) | 4-Hydroxy-benzylalcohol [extracellular] <-> 4-Hydroxy-benzylalcohol [cytosol] | several | - | GAPFILLING | -
TYRt6 | H+ [extracellular] + L-Tyrosine [extracellular] <-> H+ [cytosol] + L-Tyrosine [cytosol] | several | 2.A.3.1.- | peg.3031 | -
L-Cysteine L-homocysteine-lyase (deaminating) | H2O + L-Cysteine -> NH3 + Pyruvate + H2S | cytosol | 4.4.1.1 | peg.2080 | -
Glucose-phosphotransferase (PTS) system | D-Glucose [extracellular] + Phosphoenolpyruvate [cytosol] <-> Pyruvate [cytosol] + D-glucose-6-phosphate [cytosol] | several | - | peg.1176 and peg.1705 | -
(S)-Lactate:NAD+ oxidoreductase | NAD + L-Lactate <-> NADH + Pyruvate + H+ | cytosol | 1.1.1.27 | GAPFILLING | -
alpha-D-Glucose 6-phosphate ketol-isomerase | D-glucose-6-phosphate <-> beta-D-Glucose 6-phosphate | cytosol | 5.1.3.15 | peg.950 | -
alpha-D-Glucose 1-phosphate 1,6-phosphomutase | Glucose-1-phosphate <-> D-glucose-6-phosphate | cytosol | 5.4.2.5 | GAPFILLING | -
3-demethylubiquinone-9 3-o-methyltransferase | S-Adenosyl-L-methionine + 2-Octaprenyl-3-methyl-5-hydroxy-6-methoxy-1,4-benzoquinone <-> S-Adenosyl-homocysteine + Ubiquinone-8 | cytosol | 2.1.1.64 | peg.1789 | -
NADH dehydrogenase (menaquinone-8 & 0 protons) | NADH + H+ + Menaquinone 8 -> NAD + Menaquinol 8 | cytosol | 1.6.5.3 | peg.972 | -
cytochrome oxidase bd (menaquinol-8: 2 protons) | 0.5 O2 [cytosol] + 2 H+ [cytosol] + Menaquinol 8 [cytosol] -> H2O [cytosol] + 2 H+ [extracellular] + Menaquinone 8 [cytosol] | several | - | (peg.1469) or (peg.2422 and peg.2423) or (peg.3117 and peg.3118) | -
Nitrate reductase (Menaquinol-8) | 2 H+ [cytosol] + Nitrate [cytosol] + Menaquinol 8 [cytosol] <-> H2O [cytosol] + 2 H+ [extracellular] + Nitrite [cytosol] + Menaquinone 8 [cytosol] | several | - | (peg.1675) or (peg.3077) | -
Reduced azurin:oxygen oxidoreductase | H2O + NO + Oxidized azurin <-> 2 H+ + Nitrite + Reduced azurin | cytosol | 1.7.2.1 | peg.2768 | -
ammonia:ferricytochrome-c oxidoreductase | 2 H2O + NH3 + 6 Cytochrome c3+ <-> 8 H+ + Nitrite + 6 Cytochrome c2+ | cytosol | 1.7.2.2 | peg.677 | -
Nitrate reductase (Ubiquinol-8) | 2 H+ [cytosol] + Nitrate [cytosol] + Ubiquinol-8 [cytosol] <-> H2O [cytosol] + 2 H+ [extracellular] + Nitrite [cytosol] + Ubiquinone-8 [cytosol] | several | 1.7.99.4 | (peg.1675 and peg.1676 and peg.1677) or (peg.3077 and peg.3078 and peg.3079 and peg.3080) | -
cytochrome-c oxidase (H+/e- = 2) | 0.5 O2 [cytosol] + 6 H+ [cytosol] + 2 Cytochrome c2+ [cytosol] <-> H2O [cytosol] + 4 H+ [extracellular] + 2 Cytochrome c3+ [cytosol] | several | 1.9.3.1 | peg.3600 and peg.3601 and peg.3603 | -
glycerol-3-phosphate dehydrogenase (menaquinone-8) | Glycerol-3-phosphate + Menaquinone 8 -> Glycerone-phosphate + Menaquinol 8 | cytosol | 1.1.99.5 | peg.658 | -
dihydroorotic acid (menaquinone-8) | S-Dihydroorotate + Menaquinone 8 -> Orotate + Menaquinol 8 | cytosol | 1.3.3.1 | peg.1645 | -
Orotidine-5'-phosphate:pyrophosphate phosphoribosyltransferase | PRPP + Orotate -> PPi + Orotidylic acid | cytosol | 2.4.2.10 | peg.334 | -
Orotidine-5'-phosphate carboxy-lyase | H+ + Orotidylic acid -> CO2 + UMP | cytosol | 4.1.1.23 | peg.1799 | -
Phosphatidylglycerol synthase (n-C18:1) | Glycerol-3-phosphate + CDP-1,2-dioctadec-11-enoylglycerol <-> CMP + Phosphatidylglycerophosphate dioctadec-11-enoyl | cytosol | 2.7.8.5 | peg.1661 | -
phosphatidylglycerol phosphate phosphatase (n-C18:1) | H2O + Phosphatidylglycerophosphate dioctadec-11-enoyl -> Phosphate + H+ + Phosphatidylglycerol dioctadec-11-enoyl | cytosol | 3.1.3.27 | peg.1060 | -
Phospholipase A2 (phosphatidylglycerol, n-C18:1) (periplasm) | H2O + Phosphatidylglycerol dioctadec-11-enoyl <-> H+ + octadecenoate + 1-Acyl-sn-glycero-3-phosphoglycerol octadec-11-enoyl | cytosol | 3.1.1.4 | peg.2981 | -
Phospholipase A2 (phosphatidate, n-C18:1) (periplasm) | H2O + 1,2-dioctadec-11-enoyl-sn-glycerol 3-phosphate <-> H+ + octadecenoate + 1-octadec-11-enoyl-sn-glycerol 3-phosphate | cytosol | 3.1.1.4 | peg.2981 | -
Phospholipase A2 (phosphatidylethanolamine, n-C18:1) (periplasm) | H2O + phosphatidylethanolamine dioctadec-11-enoyl <-> H+ + L-2-Lysophosphatidylethanolamine + octadecenoate | cytosol | 3.1.1.4 | peg.2981 | -
Lysophospholipase L1 (2-acylglycerophosphoethanolamine, n-C18:0) (periplasm) | H2O + H+ + L-2-Lysophosphatidylethanolamine -> Glycerophosphoethanolamine + ocdca | cytosol | 3.1.1.5 | peg.88 | -
Lysophospholipase L2 (2-acylglycerophosphoglycerol, n-C18:0) | H2O + 2-Acyl-sn-glycero-3-phosphoglycerol octadecanoyl <-> H+ + ocdca + Glycerophosphoglycerol | cytosol | 3.1.1.5 | peg.88 | -
Phospholipase A2 (phosphatidylethanolamine, n-C18:0) (periplasm) | H2O + phosphatidylethanolamine dioctadecanoyl <-> 3 H+ + ocdca + L-2-Lysophosphatidylethanolamine | cytosol | 3.1.1.4 | peg.2981 | -
Lysophospholipase L2 (2-acylglycerophosphoglycerol, n-C14:0) | H2O + 2-Acyl-sn-glycero-3-phosphoglycerol tetradecanoyl <-> H+ + Glycerophosphoglycerol + Myristic acid | cytosol | 3.1.1.5 | peg.88 | -
Lysophospholipase L2 (2-acylglycerophosphoglycerol, n-C16:0) | H2O + 2-Acyl-sn-glycero-3-phosphoglycerol hexadecanoyl <-> H+ + Palmitate + Glycerophosphoglycerol | cytosol | 3.1.1.5 | peg.88 | -
Phospholipase A1 (phosphatidate, n-C16:0) (periplasm) | H2O + 1,2-dihexadecanoyl-sn-glycerol 3-phosphate <-> H+ + Palmitate + 2-hexadecanoyl-sn-glycerol 3-phosphate | cytosol | 3.1.1.32 | peg.2981 | -
Tetradecanoate transport via proton symport | H+ [extracellular] + Myristic acid [extracellular] <-> H+ [cytosol] + Myristic acid [cytosol] | several | - | (peg.2256) or (peg.352) | -
fatty-acid--CoA ligase (octadecenoate) | ATP + CoA + H+ + octadecenoate -> PPi + AMP + Octadecenoyl-CoA | cytosol | 6.2.1.3 | (peg.1229) or (peg.1970) or (peg.2001) or (peg.272) or (peg.2985) or (peg.3690) | -
Phospholipase A1 (phosphatidylglycerol, n-C18:1) (periplasm) | H2O + Phosphatidylglycerol dioctadec-11-enoyl <-> H+ + octadecenoate + 2-Acyl-sn-glycero-3-phosphoglycerol octadec-11-enoyl | cytosol | 3.1.1.32 | peg.2981 | -
Lysophospholipase L1 (2-acylglycerophosphotidate, n-C18:1) (periplasm) | H2O + 1-octadec-11-enoyl-sn-glycerol 3-phosphate <-> H+ + Glycerol-3-phosphate + octadecenoate | cytosol | 3.1.1.5 | peg.88 | -
Phosphatidylglycerol synthase (n-C14:0) | Glycerol-3-phosphate + CDP-1,2-ditetradecanoylglycerol <-> CMP + Phosphatidylglycerophosphate ditetradecanoyl | cytosol | 2.7.8.5 | peg.1661 | -
phosphatidylglycerol phosphate phosphatase (n-C14:0) | H2O + Phosphatidylglycerophosphate ditetradecanoyl -> Phosphate + H+ + Phosphatidylglycerol ditetradecanoyl | cytosol | 3.1.3.27 | peg.1060 | -
Lysophospholipase L1 (2-acylglycerophosphotidate, n-C14:1) (periplasm) | H2O + 1-tetradec-7-enoyl-sn-glycerol 3-phosphate <-> H+ + Glycerol-3-phosphate + tetradecenoate | cytosol | 3.1.1.5 | peg.88 | -
glycerol-3-phosphate acyltransferase (C16:1) | Glycerol-3-phosphate + Hexadecenoyl-ACP -> ACP + 1-hexadec-9-enoyl-sn-glycerol 3-phosphate | cytosol | 2.3.1.15 | (peg.2052 and peg.865) or (peg.3597) | -
1-hexadec-7-enoyl-sn-glycerol 3-phosphate O-acyltransferase (n-C16:1) | Hexadecenoyl-ACP + 1-hexadec-9-enoyl-sn-glycerol 3-phosphate -> ACP + 1,2-dihexadec-9-enoyl-sn-glycerol 3-phosphate | cytosol | 2.3.1.51 | (peg.197) or (peg.3242) | -
diacylglycerol kinase (n-C16:1) | ATP + 1,2-Diacyl-sn-glycerol dihexadec-9-enoyl <-> ADP + 1,2-dihexadec-9-enoyl-sn-glycerol 3-phosphate | cytosol | 2.7.1.107 | peg.2067 | -
CDP-diacylglycerol synthetase (n-C16:1) | CTP + 1,2-dihexadec-9-enoyl-sn-glycerol 3-phosphate <-> PPi + CDP-1,2-dihexadec-9-enoylglycerol | cytosol | 2.7.7.41 | peg.1187 | -
Phosphatidylserine syntase (n-C16:1) | L-Serine + CDP-1,2-dihexadec-9-enoylglycerol -> CMP + H+ + phosphatidylserine dihexadec-9-enoyl | cytosol | 2.7.8.8 | (peg.1807) or (peg.2684) | -
Phosphatidylserine decarboxylase (n-C16:1) | 2 H+ + phosphatidylserine dihexadec-9-enoyl <-> CO2 + phosphatidylethanolamine dihexadec-9enoyl | cytosol | 4.1.1.65 | peg.3132 | -
Phospholipase A2 (phosphatidylethanolamine, n-C16:1) (periplasm) | H2O + phosphatidylethanolamine dihexadec-9enoyl <-> H+ + hexadecenoate + 1-Acyl-sn-glycero-3-phosphoethanolamine hexadec-9-enoyl | cytosol | 3.1.1.4 | peg.2981 | -
fatty-acid--CoA ligase (hexadecenoate), peroxisomal | ATP + CoA + H+ + hexadecenoate -> PPi + AMP + Hexadecenoyl-CoA | cytosol | 6.2.1.3 | (peg.1229) or (peg.1970) or (peg.2001) or (peg.272) or (peg.2985) or (peg.3690) | -
Phospholipase A2 (phosphatidate, n-C16:1) (periplasm) | H2O + 1,2-dihexadec-9-enoyl-sn-glycerol 3-phosphate <-> H+ + hexadecenoate + 1-hexadec-9-enoyl-sn-glycerol 3-phosphate | cytosol | 3.1.1.4 | peg.2981 | -
Phospholipase A2 (phosphatidylglycerol, n-C16:1) (periplasm) | H2O + Phosphatidylglycerol dihexadec-9-enoyl <-> H+ + hexadecenoate + 1-Acyl-sn-glycero-3-phosphoglycerol hexadec-9-enoyl | cytosol | 3.1.1.4 | peg.2981 | -
Phosphatidylglycerol synthase (n-C14:1) | Glycerol-3-phosphate + CDP-1,2-ditetradec-7-enoylglycerol <-> CMP + Phosphatidylglycerophosphate ditetradec-7-enoyl | cytosol | 2.7.8.5 | peg.1661 | -
phosphatidylglycerol phosphate phosphatase (n-C14:1) | H2O + Phosphatidylglycerophosphate ditetradec-7-enoyl -> Phosphate + H+ + Phosphatidylglycerol ditetradec-7-enoyl | cytosol | 3.1.3.27 | peg.1060 | -
Phospholipase A1 (phosphatidylglycerol, n-C14:1) (periplasm) | H2O + Phosphatidylglycerol ditetradec-7-enoyl <-> H+ + tetradecenoate + 2-Acyl-sn-glycero-3-phosphoglycerol tetradec-7-enoyl | cytosol | 3.1.1.32 | peg.2981 | -
Phospholipase A2 (phosphatidylethanolamine, n-C14:1) (periplasm) | H2O + phosphatidylethanolamine ditetradec-7-enoyl <-> H+ + tetradecenoate + 1-Acyl-sn-glycero-3-phosphoethanolamine tetradec-7-enoyl | cytosol | 3.1.1.4 | peg.2981 | -
Phospholipase A2 (phosphatidylglycerol, n-C14:1) (periplasm) | H2O + Phosphatidylglycerol ditetradec-7-enoyl <-> H+ + tetradecenoate + 1-Acyl-sn-glycero-3-phosphoglycerol tetradec-7-enoyl | cytosol | 3.1.1.4 | peg.2981 | -
glycerol-3-phosphate acyltransferase (C18:1) | Glycerol-3-phosphate + Octadecenoyl-ACP -> ACP + 1-octadec-11-enoyl-sn-glycerol 3-phosphate | cytosol | 2.3.1.15 | (peg.2052 and peg.865) or (peg.3597) | -
1-octadec-7-enoyl-sn-glycerol 3-phosphate O-acyltransferase (n-C18:1) | Octadecenoyl-ACP + 1-octadec-11-enoyl-sn-glycerol 3-phosphate -> ACP + 1,2-dioctadec-11-enoyl-sn-glycerol 3-phosphate | cytosol | 2.3.1.51 | (peg.197) or (peg.3242) | -
CDP-diacylglycerol synthetase (n-C18:1) | CTP + 1,2-dioctadec-11-enoyl-sn-glycerol 3-phosphate <-> PPi + CDP-1,2-dioctadec-11-enoylglycerol | cytosol | 2.7.7.41 | peg.1187 | -
Phosphatidylserine syntase (n-C18:1) | L-Serine + CDP-1,2-dioctadec-11-enoylglycerol -> CMP + H+ + phosphatidylserine dioctadec-11-enoyl | cytosol | 2.7.8.8 | (peg.1807) or (peg.2684) | -
Phosphatidylserine decarboxylase (n-C18:1) | 2 H+ + phosphatidylserine dioctadec-11-enoyl <-> CO2 + phosphatidylethanolamine dioctadec-11-enoyl | cytosol | 4.1.1.65 | peg.3132 | -
Phospholipase A1 (phosphatidylethanolamine, n-C18:1) (periplasm) | H2O + phosphatidylethanolamine dioctadec-11-enoyl <-> H+ + octadecenoate + 2-Acyl-sn-glycero-3-phosphoethanolamine octadec-11-enoyl | cytosol | 3.1.1.32 | peg.2981 | -
Phospholipase A1 (phosphatidate, n-C18:1) (periplasm) | H2O + 1,2-dioctadec-11-enoyl-sn-glycerol 3-phosphate <-> H+ + octadecenoate + 2-octadec-11-enoyl-sn-glycerol 3-phosphate | cytosol | 3.1.1.32 | peg.2981 | -
diacylglycerol kinase (n-C18:1) | ATP + 1,2-Diacyl-sn-glycerol dioctadec-11-enoyl <-> ADP + 1,2-dioctadec-11-enoyl-sn-glycerol 3-phosphate | cytosol | 2.7.1.107 | peg.2067 | -
1-tetradec-7-enoyl-sn-glycerol 3-phosphate O-acyltransferase (n-C14:1) | Tetradecenoyl-ACP + 1-tetradec-7-enoyl-sn-glycerol 3-phosphate -> ACP + 1,2-ditetradec-7-enoyl-sn-glycerol 3-phosphate | cytosol | 2.3.1.51 | (peg.197) or (peg.3242) | -
diacylglycerol kinase (n-C14:1) | ATP + 1,2-Diacyl-sn-glycerol ditetradec-7-enoyl <-> ADP + 1,2-ditetradec-7-enoyl-sn-glycerol 3-phosphate | cytosol | 2.7.1.107 | peg.2067 | -
CDP-diacylglycerol synthetase (n-C14:1) | CTP + 1,2-ditetradec-7-enoyl-sn-glycerol 3-phosphate <-> PPi + CDP-1,2-ditetradec-7-enoylglycerol | cytosol | 2.7.7.41 | peg.1187 | -
Phosphatidylserine syntase (n-C14:1) | L-Serine + CDP-1,2-ditetradec-7-enoylglycerol -> CMP + H+ + phosphatidylserine ditetradec-7-enoyl | cytosol | 2.7.8.8 | (peg.1807) or (peg.2684) | -
Phosphatidylserine decarboxylase (n-C14:1) | 2 H+ + phosphatidylserine ditetradec-7-enoyl <-> CO2 + phosphatidylethanolamine ditetradec-7-enoyl | cytosol | 4.1.1.65 | peg.3132 | -
4-methyl-3-oxo-hexanoyl-ACP:NADP+ oxidoreductase | NADPH + H+ + 4-methyl-3-oxo-hexanoyl-ACP <-> NADP + 4-methyl-3-hydroxy-hexanoyl-ACP | cytosol | 1.1.1.0 | peg.2049 | -
4-methyl-3-hydroxy-hexanoyl-ACP hydro-lyase | 4-methyl-3-hydroxy-hexanoyl-ACP <-> H2O + 4-methyl-trans-hex-2-enoyl-ACP | cytosol | 4.2.1.0 | peg.1193 | -
4-methyl-trans-hex-2-enoyl-ACP:NAD+ oxidoreductase (A-specific) | NADH + H+ + 4-methyl-trans-hex-2-enoyl-ACP -> NAD + 4-methyl-hexanoyl-ACP | cytosol | 1.3.1.0 | GAPFILLING | -
4-methyl-hexanoyl-ACP:malonyl-[acyl-carrier-protein] C-acyltransferase (decarboxylating) | H+ + Malonyl-acyl-carrierprotein- + 4-methyl-hexanoyl-ACP -> CO2 + ACP + 6-methyl-3-oxo-octanoyl-ACP | cytosol | 2.3.1.0 | (peg.1227 and peg.2047) or (peg.2047 and peg.2051) | -
6-methyl-3-oxo-octanoyl-ACP:NADP+ oxidoreductase | NADPH + H+ + 6-methyl-3-oxo-octanoyl-ACP <-> NADP + 6-methyl-3-hydroxy-octanoyl-ACP | cytosol | 1.1.1.0 | peg.2049 | -
6-methyl-3-hydroxy-octanoyl-ACP hydro-lyase | 6-methyl-3-hydroxy-octanoyl-ACP <-> H2O + 6-methyl-trans-oct-2-enoyl-ACP | cytosol | 4.2.1.0 | peg.1193 | -
6-methyl-trans-oct-2-enoyl-ACP:NAD+ oxidoreductase (A-specific) | NADH + H+ + 6-methyl-trans-oct-2-enoyl-ACP -> NAD + 6-methyl-octanoyl-ACP | cytosol | 1.3.1.0 | GAPFILLING | -
6-methyl-octanoyl-ACP:malonyl-[acyl-carrier-protein] C-acyltransferase (decarboxylating) | H+ + Malonyl-acyl-carrierprotein- + 6-methyl-octanoyl-ACP -> CO2 + ACP + 8-methyl-3-oxo-decanoyl-ACP | cytosol | 2.3.1.0 | (peg.1227 and peg.2047) or (peg.2047 and peg.2051) | -
8-methyl-3-oxo-decanoyl-ACP:NADP+ oxidoreductase | NADPH + H+ + 8-methyl-3-oxo-decanoyl-ACP <-> NADP + 8-methyl-3-hydroxy-decanoyl-ACP | cytosol | 1.1.1.0 | peg.2049 | -
8-methyl-3-hydroxy-decanoyl-ACP hydro-lyase | 8-methyl-3-hydroxy-decanoyl-ACP <-> H2O + 8-methyl-trans-dec-2-enoyl-ACP | cytosol | 4.2.1.0 | peg.1193 | -
8-methyl-trans-dec-2-enoyl-ACP:NAD+ oxidoreductase (A-specific) | NADH + H+ + 8-methyl-trans-dec-2-enoyl-ACP -> NAD + 8-methyl-decanoyl-ACP | cytosol | 1.3.1.0 | GAPFILLING | -
8-methyl-decanoyl-ACP:malonyl-[acyl-carrier-protein] C-acyltransferase (decarboxylating) | H+ + Malonyl-acyl-carrierprotein- + 8-methyl-decanoyl-ACP -> CO2 + ACP + 10-methyl-3-oxo-dodecanoyl-ACP | cytosol | 2.3.1.0 | (peg.1227 and peg.2047) or (peg.2047 and peg.2051) | -
10-methyl-3-oxo-dodecanoyl-ACP:NADP+ oxidoreductase | NADPH + H+ + 10-methyl-3-oxo-dodecanoyl-ACP <-> NADP + 10-methyl-3-hydroxy-dodecanoyl-ACP | cytosol | 1.1.1.0 | peg.2049 | -
10-methyl-3-hydroxy-dodecanoyl-ACP hydro-lyase | 10-methyl-3-hydroxy-dodecanoyl-ACP <-> H2O + 10-methyl-trans-dodec-2-enoyl-ACP | cytosol | 4.2.1.0 | peg.1193 | -
10-methyl-trans-dodec-2-enoyl-ACP:NADP+ oxidoreductase (A-specific) | NADPH + H+ + 10-methyl-trans-dodec-2-enoyl-ACP -> NADP + 10-methyl-dodecanoyl-ACP | cytosol | 1.3.1.0 | GAPFILLING | -
10-methyl-dodecanoyl-ACP:malonyl-[acyl-carrier-protein] C-acyltransferase (decarboxylating) | H+ + Malonyl-acyl-carrierprotein- + 10-methyl-dodecanoyl-ACP -> CO2 + ACP + 12-methyl-3-oxo-tetra-decanoyl-ACP | cytosol | 2.3.1.0 | (peg.1227 and peg.2047) or (peg.2047 and peg.2051) | -
12-methyl-3-oxo-tetra-decanoyl-ACP:NADP+ oxidoreductase | NADPH + H+ + 12-methyl-3-oxo-tetra-decanoyl-ACP <-> NADP + 12-methyl-3-hydroxy-tetra-decanoyl-ACP | cytosol | 1.1.1.0 | peg.2049 | -
12-methyl-3-hydroxy-tetra-decanoyl-ACP hydro-lyase | 12-methyl-3-hydroxy-tetra-decanoyl-ACP <-> H2O + 12-methyl-trans-tetra-dec-2-enoyl-ACP | cytosol | 4.2.1.0 | peg.1193 | -
12-methyl-trans-tetra-dec-2-enoyl-ACP:NAD+ oxidoreductase (A-specific) | NADH + H+ + 12-methyl-trans-tetra-dec-2-enoyl-ACP -> NAD + 12-methyl-tetra-decanoyl-ACP | cytosol | 1.3.1.0 | GAPFILLING | -
12-methyl-tetra-decanoyl-ACP:malonyl-[acyl-carrier-protein] C-acyltransferase (decarboxylating) | H+ + Malonyl-acyl-carrierprotein- + 12-methyl-tetra-decanoyl-ACP -> CO2 + ACP + 14-methyl-3-oxo-hexa-decanoyl-ACP | cytosol | 2.3.1.0 | (peg.1227 and peg.2047) or (peg.2047 and peg.2051) | -
14-methyl-3-oxo-hexa-decanoyl-ACP:NADP+ oxidoreductase | NADPH + H+ + 14-methyl-3-oxo-hexa-decanoyl-ACP <-> NADP + 14-methyl-3-hydroxy-hexa-decanoyl-ACP | cytosol | 1.1.1.0 | peg.2049 | -
14-methyl-3-hydroxy-hexa-decanoyl-ACP hydro-lyase | 14-methyl-3-hydroxy-hexa-decanoyl-ACP <-> H2O + 14-methyl-trans-hexa-dec-2-enoyl-ACP | cytosol | 4.2.1.0 | peg.1193 | -
14-methyl-trans-hexa-dec-2-enoyl-ACP:NAD+ oxidoreductase (A-specific) | NADH + H+ + 14-methyl-trans-hexa-dec-2-enoyl-ACP -> NAD + 14-methyl-hexa-decanoyl-ACP | cytosol | 1.3.1.0 | GAPFILLING | -
palmitoyl-1-acylglycerol-3-phosphate O-acyltransferase | Palmitoyl-CoA + 1-hexadecanoyl-sn-glycerol 3-phosphate -> CoA + 1,2-dihexadecanoyl-sn-glycerol 3-phosphate | cytosol | 2.3.1.51 | (peg.197) or (peg.3242) | -
diacylglycerol kinase (n-C16:0) | ATP + 1,2-Diacyl-sn-glycerol dihexadecanoyl <-> ADP + 1,2-dihexadecanoyl-sn-glycerol 3-phosphate | cytosol | 2.7.1.107 | peg.2067 | -
CDP-diacylglycerol synthetase (n-C16:0) | CTP + 1,2-dihexadecanoyl-sn-glycerol 3-phosphate <-> PPi + CDP-1,2-dihexadecanoylglycerol | cytosol | 2.7.7.41 | peg.1187 | -
Phosphatidylserine syntase (n-C16:0) | L-Serine + CDP-1,2-dihexadecanoylglycerol -> CMP + H+ + phosphatidylserine dihexadecanoyl | cytosol | 2.7.8.8 | (peg.1807) or (peg.2684) | -
Phosphatidylserine decarboxylase (n-C16:0) | 2 H+ + phosphatidylserine dihexadecanoyl <-> CO2 + phosphatidylethanolamine dihexadecanoyl | cytosol | 4.1.1.65 | peg.3132 | -
1-hexadecanoyl-sn-glycerol 3-phosphate O-acyltransferase (n-C16:0) | Palmitoyl-ACP + 1-hexadecanoyl-sn-glycerol 3-phosphate -> ACP + 1,2-dihexadecanoyl-sn-glycerol 3-phosphate | cytosol | 2.3.1.51 | (peg.197) or (peg.3242) | -
diacylglycerol kinase (n-C14:0) | ATP + 1,2-Diacyl-sn-glycerol ditetradecanoyl <-> ADP + 1,2-ditetradecanoyl-sn-glycerol 3-phosphate | cytosol | 2.7.1.107 | peg.2067 | -
1-tetradecanoyl-sn-glycerol 3-phosphate O-acyltransferase (n-C14:0) | Myristoyl-ACP + 1-tetradecanoyl-sn-glycerol 3-phosphate -> ACP + 1,2-ditetradecanoyl-sn-glycerol 3-phosphate | cytosol | 2.3.1.51 | (peg.197) or (peg.3242) | -
5-methyl-3-oxo-hexanoyl-ACP:NADP+ oxidoreductase | NADPH + H+ + 5-methyl-3-oxo-hexanoyl-ACP <-> NADP + 5-methyl-3-hydroxy-hexanoyl-ACP | cytosol | 1.1.1.0 | peg.2049 | -
5-methyl-3-hydroxy-hexanoyl-ACP hydro-lyase | 5-methyl-3-hydroxy-hexanoyl-ACP <-> H2O + 5-methyl-trans-hex-2-enoyl-ACP | cytosol | 4.2.1.0 | peg.1193 | -
5-methyl-trans-hex-2-enoyl-ACP:NAD+ oxidoreductase (A-specific) | NADH + H+ + 5-methyl-trans-hex-2-enoyl-ACP -> NAD + 5-methyl-hexanoyl-ACP | cytosol | 1.3.1.0 | GAPFILLING | -
5-methyl-hexanoyl-ACP:malonyl-[acyl-carrier-protein] C-acyltransferase (decarboxylating) | H+ + Malonyl-acyl-carrierprotein- + 5-methyl-hexanoyl-ACP -> CO2 + ACP + 7-methyl-3-oxo-octanoyl-ACP | cytosol | 2.3.1.0 | (peg.1227 and peg.2047) or (peg.2047 and peg.2051) | -
7-methyl-3-oxo-octanoyl-ACP:NADP+ oxidoreductase | NADPH + H+ + 7-methyl-3-oxo-octanoyl-ACP <-> NADP + 7-methyl-3-hydroxy-octanoyl-ACP | cytosol | 1.1.1.0 | peg.2049 | -
7-methyl-3-hydroxy-octanoyl-ACP hydro-lyase | 7-methyl-3-hydroxy-octanoyl-ACP <-> H2O + 7-methyl-trans-oct-2-enoyl-ACP | cytosol | 4.2.1.0 | peg.1193 | -
7-methyl-trans-oct-2-enoyl-ACP:NAD+ oxidoreductase (A-specific) | NADH + H+ + 7-methyl-trans-oct-2-enoyl-ACP -> NAD + 7-methyl-octanoyl-ACP | cytosol | 1.3.1.0 | GAPFILLING | -
7-methyl-octanoyl-ACP:malonyl-[acyl-carrier-protein] C-acyltransferase (decarboxylating) | H+ + Malonyl-acyl-carrierprotein- + 7-methyl-octanoyl-ACP -> CO2 + ACP + 9-methyl-3-oxo-decanoyl-ACP | cytosol | 2.3.1.0 | (peg.1227 and peg.2047) or (peg.2047 and peg.2051) | -
9-methyl-3-oxo-decanoyl-ACP:NADP+ oxidoreductase | NADPH + H+ + 9-methyl-3-oxo-decanoyl-ACP <-> NADP + 9-methyl-3-hydroxy-decanoyl-ACP | cytosol | 1.1.1.0 | peg.2049 | -
9-methyl-3-hydroxy-decanoyl-ACP hydro-lyase | 9-methyl-3-hydroxy-decanoyl-ACP <-> H2O + 9-methyl-trans-dec-2-enoyl-ACP | cytosol | 4.2.1.0 | peg.1193 | -
9-methyl-trans-dec-2-enoyl-ACP:NADP+ oxidoreductase (A-specific) | NADPH + H+ + 9-methyl-trans-dec-2-enoyl-ACP -> NADP + 9-methyl-decanoyl-ACP | cytosol | 1.3.1.0 | GAPFILLING | -
9-methyl-decanoyl-ACP:malonyl-[acyl-carrier-protein] C-acyltransferase (decarboxylating) | H+ + Malonyl-acyl-carrierprotein- + 9-methyl-decanoyl-ACP -> CO2 + ACP + 11-methyl-3-oxo-dodecanoyl-ACP | cytosol | 2.3.1.0 | (peg.1227 and peg.2047) or (peg.2047 and peg.2051) | -
11-methyl-3-oxo-dodecanoyl-ACP:NADP+ oxidoreductase | NADPH + H+ + 11-methyl-3-oxo-dodecanoyl-ACP <-> NADP + 11-methyl-3-hydroxy-dodecanoyl-ACP | cytosol | 1.1.1.0 | peg.2049 | -
11-methyl-3-hydroxy-dodecanoyl-ACP hydro-lyase | 11-methyl-3-hydroxy-dodecanoyl-ACP <-> H2O + 11-methyl-trans-dodec-2-enoyl-ACP | cytosol | 4.2.1.0 | peg.1193 | -
11-methyl-trans-dodec-2-enoyl-ACP:NAD+ oxidoreductase (A-specific) | NADH + H+ + 11-methyl-trans-dodec-2-enoyl-ACP -> NAD + 11-methyl-dodecanoyl-ACP | cytosol | 1.3.1.0 | GAPFILLING | -
11-methyl-dodecanoyl-ACP:malonyl-[acyl-carrier-protein] C-acyltransferase (decarboxylating) | H+ + Malonyl-acyl-carrierprotein- + 11-methyl-dodecanoyl-ACP -> CO2 + ACP + 13-methyl-3-oxo-tetra-decanoyl-ACP | cytosol | 2.3.1.0 | (peg.1227 and peg.2047) or (peg.2047 and peg.2051) | -
13-methyl-3-oxo-tetra-decanoyl-ACP:NADP+ oxidoreductase | NADPH + H+ + 13-methyl-3-oxo-tetra-decanoyl-ACP <-> NADP + 13-methyl-3-hydroxy-tetra-decanoyl-ACP | cytosol | 1.1.1.0 | peg.2049 | -
13-methyl-3-hydroxy-tetra-decanoyl-ACP hydro-lyase | 13-methyl-3-hydroxy-tetra-decanoyl-ACP <-> H2O + 13-methyl-trans-tetra-dec-2-enoyl-ACP | cytosol | 4.2.1.0 | peg.1193 | -
13-methyl-trans-tetra-dec-2-enoyl-ACP:NAD+ oxidoreductase (A-specific) | NADH + H+ + 13-methyl-trans-tetra-dec-2-enoyl-ACP -> NAD + 13-methyl-tetra-decanoyl-ACP | cytosol | 1.3.1.0 | GAPFILLING | -